Fatty acid oxidation in Homo sapiens (part 2 of 3)
Subsystem of Generic genome-scale metabolic model of Homo sapiens (QuantitativeBiology/ai-hackathon-humangem), a genome-scale metabolic model of Homo sapiens. It holds 437 reactions and 70 genes.

reaction | equation | compartment | EC | gene rule | PMID
acyl-CoA oxidase | arachidonoyl-CoA + O2 -> 2-trans-cis,cis,cis,cis-4,8,11,14-eicosapentaenoyl-CoA + H2O2 | mitochondria | 1.3.3.6 | ACOX1 | 10407780, 7775433
Fatty Acid Beta Oxidation (C20:4->C18:4), Mitochondrial | arachidonoyl-CoA + CoA + FAD + H2O + NAD+ -> acetyl-CoA + FADH2 + H+ + NADH + 3,6,9,12-octadecatetraenoyl-CoA | mitochondria | - | ACADVL and HADHA and HADHB | 20195903, 20490924, 17143551
Isomerization of (C18:4), Mitochondrial | 3,6,9,12-octadecatetraenoyl-CoA -> 2,6,9,12-octadecatetraenoyl-CoA | mitochondria | 5.3.3.8 | ECI1 | 15351645
Fatty Acid Beta Oxidation (C18:4->C16:3), Mitochondrial | CoA + H2O + NAD+ + 2,6,9,12-octadecatetraenoyl-CoA -> (4Z,7Z,10Z)-hexadecatrienoyl-CoA + acetyl-CoA + H+ + NADH | mitochondria | - | HADHA and HADHB | 20195903, 20490924, 17143551
Beta Oxidation of Long Chain Fatty Acid | (4Z,7Z,10Z,13Z,16Z,19Z)-docosahexaenoyl-CoA + CoA + H2O + NAD+ -> (5Z,8Z,11Z,14Z,17Z)-eicosapentaenoyl-CoA + acetyl-CoA + H+ + NADH | mitochondria | 4.2.1.74 | (ACADL and ECI1 and ECH1 and DECR1 and HADHA and HADHB) or (ACADL and ECI2 and ECH1 and DECR1 and HADHA and HADHB) or (ACAD9 and ECI1 and ECH1 and DECR1 and HADHA and HADHB) or (ACAD9 and ECI2 and ECH1 and DECR1 and HADHA and HADHB) | 2565344, 3035565
Beta Oxidation of Fatty Acid | (5Z,8Z,11Z,14Z,17Z)-eicosapentaenoyl-CoA + CoA + H2O + NAD+ -> (6Z,9Z,12Z,15Z)-octadecatetraenoyl-CoA + acetyl-CoA + H+ + NADH | mitochondria | 4.2.1.74 | ACADM or ACADS | -
Fatty Acid Beta Oxidation (C20:5->C18:5), Mitochondrial | (5Z,8Z,11Z,14Z,17Z)-eicosapentaenoyl-CoA + CoA + FAD + H2O + NAD+ -> acetyl-CoA + FADH2 + H+ + NADH + 3,6,9,12,15-octadecapentenoyl-CoA | mitochondria | - | ACADVL and HADHA and HADHB | 20195903, 20490924, 17143551
Isomerization (C18:5), Mitochondrial | 3,6,9,12,15-octadecapentenoyl-CoA -> 2,6,9,12,15-octadecapentenoyl-CoA | mitochondria | 5.3.3.8 | ECI1 | 15351645
Fatty Acid Beta Oxidation (C18:5->C16:4), Mitochondrial | CoA + H2O + NAD+ + 2,6,9,12,15-octadecapentenoyl-CoA -> acetyl-CoA + H+ + NADH + 4,7,10,13-hexadecatetraenoyl-CoA | mitochondria | - | ACADVL and HADHA and HADHB | 20195903, 20490924, 17143551
acyl-CoA thioesterase | (5Z,8Z,11Z,14Z,17Z)-eicosapentaenoyl-CoA + H2O -> CoA + H+ + 5,8,11,14,17-eicosapentenoic acid | mitochondria | 3.1.2.2 | ACOT7 or ACOT8 or ACOT13 or ACOT2 | 11755680
Beta Oxidation of Long Chain Fatty Acid | (15Z)-tetracosenoyl-CoA + 3 CoA + 3 FAD + 3 H2O + 3 NAD+ -> 3 acetyl-CoA + 3 FADH2 + 3 H+ + 3 NADH + oleoyl-CoA | peroxisome | 4.2.1.74 | (ACAA1 and HSD17B4 and ACOX1) or (ACAA1 and EHHADH and ACOX1) | -
Beta Oxidation of Long Chain Fatty Acid | (9Z,12Z,15Z,18Z)-tetracosatetraenoyl-CoA + CoA + FAD + H2O + NAD+ -> (7Z,10Z,13Z,16Z)-docosatetraenoyl-CoA + acetyl-CoA + FADH2 + H+ + NADH | peroxisome | 4.2.1.74 | (ACAA1 and HSD17B4 and ACOX1) or (ACAA1 and EHHADH and ACOX1) | -
Beta Oxidation of Long Chain Fatty Acid | (9Z,12Z,15Z,18Z,21Z)-tetracosapentaenoyl-CoA + CoA + FAD + H2O + NAD+ -> (7Z,10Z,13Z,16Z,19Z)-docosapentaenoyl-CoA + acetyl-CoA + FADH2 + H+ + NADH | peroxisome | 4.2.1.74 | (ACAA1 and HSD17B4 and ACOX1) or (ACAA1 and EHHADH and ACOX1) | -
Beta Oxidation of Long Chain Fatty Acid | (6Z,9Z,12Z,15Z,18Z)-tetracosapentaenoyl-CoA + CoA + FAD + H2O + NAD+ -> (4Z,7Z,10Z,13Z,16Z)-docosapentaenoyl-CoA + acetyl-CoA + FADH2 + H+ + NADH | peroxisome | 4.2.1.74 | (ACAA1 and HSD17B4 and ACOX1) or (ACAA1 and EHHADH and ACOX1) | -
Beta Oxidation of Long Chain Fatty Acid | (4Z,7Z,10Z,13Z,16Z)-docosapentaenoyl-CoA + CoA + FAD + H2O + NAD+ -> (5Z,8Z,11Z,14Z,17Z)-eicosapentaenoyl-CoA + acetyl-CoA + FADH2 + H+ + NADH | peroxisome | 4.2.1.74 | (ACAA1 and HSD17B4 and ACOX1) or (ACAA1 and EHHADH and ACOX1) | -
Beta Oxidation of Long Chain Fatty Acid | (5Z,8Z,11Z,14Z,17Z)-eicosapentaenoyl-CoA + CoA + H2O + NAD+ -> (6Z,9Z,12Z,15Z)-octadecatetraenoyl-CoA + acetyl-CoA + H+ + NADH | peroxisome | 4.2.1.74 | (ACAA1 and EHHADH and ACOX1) or (ACAA1 and HSD17B4 and ACOX1) | -
Beta Oxidation of Long Chain Fatty Acid | (6Z,9Z,12Z,15Z)-octadecatetraenoyl-CoA + 5 CoA + FAD + 5 H2O + 5 NAD+ -> 5 acetyl-CoA + FADH2 + 5 H+ + 5 NADH + octanoyl-CoA | peroxisome | 4.2.1.74 | (ACAA1 and HSD17B4 and ACOX1) or (ACAA1 and EHHADH and ACOX1) | -
Fatty Acid Beta Oxidation (C18:4->C16:4), Peroxisomal | (6Z,9Z,12Z,15Z)-octadecatetraenoyl-CoA + CoA + FAD + H2O + NAD+ -> acetyl-CoA + FADH2 + H+ + NADH + 4,7,10,13-hexadecatetraenoyl-CoA | peroxisome | - | ACAA1 and EHHADH and HSD17B4 and ACOX1 | 20558530
Fatty Acid Beta Oxidation (C16:4->C16:5), Peroxisomal | FAD + 4,7,10,13-hexadecatetraenoyl-CoA -> FADH2 + 2,4,7,10,13-hexadecapentaenoyl-CoA | peroxisome | 1.3.3.6 | ACOX1 | 18536048, 17458872
Fatty Acid Beta Oxidation (C16:5->C16:4), Peroxisomal | H+ + NADPH + 2,4,7,10,13-hexadecapentaenoyl-CoA -> NADP+ + 3,7,10,13-hexadecatetraenoyl-CoA | peroxisome | 1.3.1.124 | DECR2 | 11514237
Isomerization (C16:4), Peroxisomal | 3,7,10,13-hexadecatetraenoyl-CoA -> 2,7,10,13-hexadecatetraenoyl-CoA | peroxisome | - | EHHADH or ECI2 | 1495956, 2303409, 10419495, 3582650
Fatty Acid Beta Oxidation (C16:4->C14:3), Peroxisomal | CoA + H2O + NAD+ + 2,7,10,13-hexadecatetraenoyl-CoA -> acetyl-CoA + H+ + NADH + 5,8,11-tetradecatrienoyl-CoA | peroxisome | - | ACAA1 and EHHADH and HSD17B4 | 7876265, 20558530
Fatty Acid Beta Oxidation (C14:3->C12:3), Peroxisomal | CoA + FAD + H2O + NAD+ + 5,8,11-tetradecatrienoyl-CoA -> acetyl-CoA + FADH2 + H+ + NADH + 3,6,9-dodecatrienoyl-CoA | peroxisome | - | ACAA1 and EHHADH and HSD17B4 and ACOX1 | 20558530
Isomerization (C12:3), Peroxisomal | 3,6,9-dodecatrienoyl-CoA -> 2,6,9-dodecatrienoyl-CoA | peroxisome | - | EHHADH or ECI2 | 1495956, 2303409, 10419495, 3582650
Fatty Acid Beta Oxidation (C12:3->C10:2), Peroxisomal | CoA + H2O + NAD+ + 2,6,9-dodecatrienoyl-CoA -> acetyl-CoA + H+ + NADH + 4,7-decadienoyl-CoA | peroxisome | - | ACAA1 and EHHADH and HSD17B4 | 20558530, 20064629
Fatty Acid Beta Oxidation (C10:2->C10:3), Peroxisomal | FAD + 4,7-decadienoyl-CoA -> FADH2 + 2,4,7-decatrienoyl-CoA | peroxisome | 1.3.3.6 | ACOX1 | 18536048, 17458872
Fatty Acid Beta Oxidation (C10:3->C10:2), Peroxisomal | H+ + NADPH + 2,4,7-decatrienoyl-CoA -> NADP+ + 3,7-decadienoyl-CoA | peroxisome | 1.3.1.124 | DECR2 | 11514237
Isomerization (C10:2), Peroxisomal | 3,7-decadienoyl-CoA -> 2,7-decadienoyl-CoA | peroxisome | - | EHHADH or ECI2 | 1495956, 2303409, 10419495, 3582650
Fatty Acid Beta Oxidation (C10:2->C8:1), Peroxisomal | CoA + H2O + NAD+ + 2,7-decadienoyl-CoA -> acetyl-CoA + H+ + NADH + 5-octenoyl-CoA | peroxisome | - | ACAA1 and EHHADH and HSD17B4 | 20558530
Fatty Acid Beta Oxidation (C8:1->C6:1), Peroxisomal | CoA + FAD + H2O + NAD+ + 5-octenoyl-CoA -> acetyl-CoA + FADH2 + H+ + NADH + 3-hexenoyl-CoA | peroxisome | - | ACAA1 and EHHADH and HSD17B4 and ACOX1 | 20558530
Isomerization (C6:1), Peroxisomal | 3-hexenoyl-CoA -> (2E)-hexenoyl-CoA | peroxisome | - | EHHADH or ECI2 | 1495956, 2303409, 10419495, 3582650
Fatty Acid Beta Oxidation (C6:1->C4:0), Peroxisomal | (2E)-hexenoyl-CoA + CoA + H2O + NAD+ -> acetyl-CoA + butyryl-CoA + H+ + NADH | peroxisome | - | ACAA1 and EHHADH and HSD17B4 | 20064629
Fatty Acid Beta Oxidation (C22:5->C22:6), Peroxisomal | (4Z,7Z,10Z,13Z,16Z)-docosapentaenoyl-CoA + FAD -> FADH2 + 2,4,7,10,13,16-docosahexenoyl-CoA | peroxisome | 1.3.3.6 | ACOX1 | 18536048, 17458872
Fatty Acid Beta Oxidation (C22:6->C22:5), Peroxisomal | H+ + NADPH + 2,4,7,10,13,16-docosahexenoyl-CoA -> NADP+ + 3,7,10,13,16-docosapentenoyl-CoA | peroxisome | 1.3.1.124 | DECR2 | 11514237
Isomerization (C22:5), Peroxisomal | 3,7,10,13,16-docosapentenoyl-CoA -> (2E,7Z,10Z,13Z,16Z)-docosapentaenoyl-CoA | peroxisome | - | EHHADH or ECI2 | 1495956, 2303409, 10419495, 3582650
Fatty Acid Beta Oxidation (C22:5->C20:4), Peroxisomal | (2E,7Z,10Z,13Z,16Z)-docosapentaenoyl-CoA + CoA + H2O + NAD+ -> acetyl-CoA + arachidonoyl-CoA + H+ + NADH | peroxisome | - | ACAA1 and EHHADH and HSD17B4 | 20064629
Beta Oxidation of Long Chain Fatty Acid | (6Z,9Z,12Z,15Z,18Z,21Z)-tetracosahexaenoyl-CoA + CoA + FAD + H2O + NAD+ -> (4Z,7Z,10Z,13Z,16Z,19Z)-docosahexaenoyl-CoA + acetyl-CoA + FADH2 + H+ + NADH | peroxisome | 4.2.1.74 | (ACAA1 and HSD17B4 and ACOX1) or (ACAA1 and EHHADH and ACOX1) | -
Beta Oxidation of Long Chain Fatty Acid | (4Z,7Z,10Z,13Z,16Z,19Z)-docosahexaenoyl-CoA + CoA + H2O + NAD+ -> (5Z,8Z,11Z,14Z,17Z)-eicosapentaenoyl-CoA + acetyl-CoA + H+ + NADH | peroxisome | 4.2.1.74 | (ACAA1 and HSD17B4 and ACOX1) or (ACAA1 and EHHADH and ACOX1) | -
Beta Oxidation of Long Chain Fatty Acid | CoA + FAD + H2O + hexacosanoyl-CoA + NAD+ -> acetyl-CoA + FADH2 + H+ + NADH + tetracosanoyl-CoA | peroxisome | 4.2.1.74 | (ACAA1 and HSD17B4 and ACOX1) or (ACAA1 and EHHADH and ACOX1) | -
Beta Oxidation of Long Chain Fatty Acid | 2 CoA + 2 FAD + 2 H2O + 2 NAD+ + tetracosanoyl-CoA -> 2 acetyl-CoA + eicosanoyl-CoA + 2 FADH2 + 2 H+ + 2 NADH | peroxisome | 4.2.1.74 | (ACAA1 and HSD17B4 and ACOX1) or (ACAA1 and EHHADH and ACOX1) | -
Beta Oxidation of Long Chain Fatty Acid | CoA + eicosanoyl-CoA + FAD + H2O + NAD+ -> acetyl-CoA + FADH2 + H+ + NADH + stearoyl-CoA | peroxisome | 4.2.1.74 | (ACAA1 and HSD17B4 and ACOX1) or (ACAA1 and EHHADH and ACOX1) | -
Beta Oxidation of Long Chain Fatty Acid | CoA + FAD + H2O + NAD+ + stearoyl-CoA -> acetyl-CoA + FADH2 + H+ + NADH + palmitoyl-CoA | peroxisome | 2.3.1.16 | (ACAA1 and HSD17B4 and ACOX1) or (ACAA1 and EHHADH and ACOX1) | -
Beta Oxidation of Long Chain Fatty Acid | 4 CoA + 4 FAD + 4 H2O + 4 NAD+ + palmitoyl-CoA -> 4 acetyl-CoA + 4 FADH2 + 4 H+ + 4 NADH + octanoyl-CoA | peroxisome | 4.2.1.74 | (ACAA1 and HSD17B4 and ACOX1) or (ACAA1 and EHHADH and ACOX1) | -
palmitoyl-CoA:L-carnitine O-palmitoyltransferase | L-carnitine + palmitoyl-CoA <-> CoA + L-palmitoylcarnitine | peroxisome | 2.3.1.21 | CPT1A and CPT2 | 1735445, 1988962, 2355017, 6361812, 7892212
Fatty Acid Beta Oxidation (C16->C14), Peroxisomal | CoA + FAD + H2O + NAD+ + palmitoyl-CoA -> acetyl-CoA + FADH2 + H+ + myristoyl-CoA + NADH | peroxisome | - | ACAA1 and EHHADH and HSD17B4 and ACOX1 | 11411544, 7876265
Fatty Acid Beta Oxidation (C14->C12), Peroxisomal | CoA + FAD + H2O + myristoyl-CoA + NAD+ -> acetyl-CoA + FADH2 + H+ + lauroyl-CoA + NADH | peroxisome | - | ACAA1 and EHHADH and HSD17B4 and ACOX1 | 11411544
Fatty Acid Beta Oxidation (C12->C10), Peroxisomal | CoA + FAD + H2O + lauroyl-CoA + NAD+ -> acetyl-CoA + decanoyl-CoA + FADH2 + H+ + NADH | peroxisome | - | ACAA1 and EHHADH and HSD17B4 and ACOX1 | 11411544
Fatty Acid Beta Oxidation (C10->C8), Peroxisomal | CoA + decanoyl-CoA + FAD + H2O + NAD+ -> acetyl-CoA + FADH2 + H+ + NADH + octanoyl-CoA | peroxisome | - | ACAA1 and EHHADH and HSD17B4 and ACOX1 | 11411544
Fatty Acid Beta Oxidation (C24->C22), Peroxisomal | CoA + FAD + H2O + NAD+ + tetracosanoyl-CoA -> acetyl-CoA + docosanoyl-CoA + FADH2 + H+ + NADH | peroxisome | - | ACAA1 and EHHADH and HSD17B4 and ACOX1 | 2117919
Fatty Acid Beta Oxidation (C22->C20), Peroxisomal | CoA + docosanoyl-CoA + FAD + H2O + NAD+ -> acetyl-CoA + eicosanoyl-CoA + FADH2 + H+ + NADH | peroxisome | - | ACAA1 and EHHADH and HSD17B4 and ACOX1 | 11124748
Transport into the Mitochondria (Carnitine) | hexacosanoylcarnitine [cytosol] <-> hexacosanoylcarnitine [mitochondria] | several | - | SLC25A20 | -
Heptadecanoate Transport into the Mitochondria | heptadecanoylcarnitine [cytosol] <-> heptadecanoylcarnitine [mitochondria] | several | 1.1.1.88 | SLC25A20 | 14598172
Lecithin-Cholesterol Acyltransferase | cholesterol + PC-LD pool -> 2-lysolecithin pool + cholesterol-ester pool | extracellular | 2.3.1.43 | LCAT | 11435418, 11966470
Transport into the Mitochondria (Carnitine) | tetracosanoylcarnitine [cytosol] <-> tetracosanoylcarnitine [mitochondria] | several | - | SLC25A20 | -
Transport into the Mitochondria (Carnitine) | (6Z,9Z)-octadecadienoylcarnitine [cytosol] <-> (6Z,9Z)-octadecadienoylcarnitine [mitochondria] | several | 4.4.1.5 | SLC25A20 | -
Transport into the Mitochondria (Carnitine) | linoleic-carnitine [cytosol] <-> linoleic-carnitine [mitochondria] | several | - | SLC25A20 | -
Transport into the Mitochondria (Carnitine) | gamma-linolenoylcarnitine [cytosol] <-> gamma-linolenoylcarnitine [mitochondria] | several | - | SLC25A20 | -
malonyl-CoA-acp transacylase, mitochondrial | [ACP] + malonyl-CoA <-> CoA + malonyl-[ACP] | mitochondria | 2.3.1.39 | MCAT | 12882974
Transport into the Mitochondria (Carnitine) | (15Z)-tetracosenoylcarnitine [cytosol] <-> (15Z)-tetracosenoylcarnitine [mitochondria] | several | 1.14.13.39 | SLC25A20 | -
Transport into the Cytosol from Peroxisome (Carnitine) | O-propanoylcarnitine [peroxisome] -> O-propanoylcarnitine [cytosol] | several | - | - | 7654220
Transport into the Mitochondria from Cytosol (Carnitine) | O-propanoylcarnitine [cytosol] <-> O-propanoylcarnitine [mitochondria] | several | - | SLC25A20 | 7654220
Pentadecanoate Transport into the Mitochondria | pentadecanoylcarnitine [cytosol] <-> pentadecanoylcarnitine [mitochondria] | several | 4.2.1.17 | SLC25A20 | 14598172
peroxisomal acyl-CoA thioesterase | H2O + (3R)-phytanoyl-CoA -> CoA + H+ + (3R)-phytanic acid | peroxisome | 3.1.2.2 | ACOT2 | 10944470
Transport into the Mitochondria (Carnitine) | (6Z,9Z,12Z,15Z)-octadecatetraenoylcarnitine [cytosol] <-> (6Z,9Z,12Z,15Z)-octadecatetraenoylcarnitine [mitochondria] | several | 2.4.3.7 | SLC25A20 | -
Transport into the Mitochondria (Carnitine) | (9Z,12Z,15Z,18Z,21Z)-tetracosapentaenoylcarnitine [cytosol] <-> (9Z,12Z,15Z,18Z,21Z)-tetracosapentaenoylcarnitine [mitochondria] | several | - | SLC25A20 | -
Transport into the Mitochondria (Carnitine) | (6Z,9Z,12Z,15Z,18Z)-tetracosapentaenoylcarnitine [cytosol] <-> (6Z,9Z,12Z,15Z,18Z)-tetracosapentaenoylcarnitine [mitochondria] | several | 3.6.1.15 | SLC25A20 | -
Transport into the Mitochondria (Carnitine) | (9Z,12Z,15Z,18Z)-tetracosatetraenoylcarnitine [cytosol] <-> (9Z,12Z,15Z,18Z)-tetracosatetraenoylcarnitine [mitochondria] | several | - | SLC25A20 | -
Transport into the Mitochondria (Carnitine) | (5Z,8Z,11Z,14Z,17Z)-eicosapentaenoylcarnitine [cytosol] <-> (5Z,8Z,11Z,14Z,17Z)-eicosapentaenoylcarnitine [mitochondria] | several | 1.11.1.7 | SLC25A20 | -
Transport into the Mitochondria (Carnitine) | tetradecenoylcarnitine(5) [cytosol] <-> tetradecenoylcarnitine(5) [mitochondria] | several | 2.7.1.28 | SLC25A20 | -
Long-Chain-Fatty-Acid-Coa Ligase | ATP + CoA + palmitolate -> (2E)-hexadecenoyl-CoA + AMP + PPi | endoplasmic reticulum | 6.2.1.3 | ACSL4 or ACSL3 or ACSBG2 or SLC27A2 or ACSL1 or ACSL6 or ACSL5 | 8584017
Long-Chain-Fatty-Acid-Coa Ligase | ATP + CoA + 8 H+ + stearidonic acid -> AMP + PPi + stearoyl-CoA | endoplasmic reticulum | 6.2.1.3 | ACSL4 or ACSL3 or ACSBG2 or SLC27A2 or ACSL1 or ACSL6 or ACSL5 | 8584017
Long-Chain-Fatty-Acid-Coa Ligase | ATP + CoA + linolenate -> AMP + gamma-linolenoyl-CoA + PPi | endoplasmic reticulum | 6.2.1.3 | ACSL4 or ACSL3 or ACSBG2 or SLC27A2 or ACSL1 or ACSL6 or ACSL5 | 8584017
microsomal epoxide hydrolase (gamma-linolenoyl-CoA) | gamma-linolenoyl-CoA + H+ + malonyl-CoA -> 3-oxo-dihomo-gamma-linolenoyl-CoA + CO2 + CoA | endoplasmic reticulum | 3.3.2.9 | ELOVL5 or ELOVL1 or ELOVL6 or ELOVL2 | 10970790
long-chain-acyl-CoA dehydrogenase | 3-oxooleoyl-CoA + CoA -> acetyl-CoA + palmitoleoyl-CoA | mitochondria | 2.3.1.86 | HADHB or ACAA2 | -
3-hydroxyacyl-CoA dehydrogenase | (3S)-3-hydroxylinoleoyl-CoA + NAD+ <-> 3-oxolinoleoyl-CoA + H+ + NADH | cytosol | 1.1.1.35 | - | 7846063
long-chain-fatty-acid-CoA ligase | ATP + CoA + linoleate -> AMP + linoleoyl-CoA + PPi | mitochondria | 6.2.1.3 | ACSL4 or ACSL3 or ACSL1 or ACSL6 or ACSL5 | 10479480, 10675551, 11707336, 9784915
Beta Oxidation of Fatty Acid | 5 CoA + 3 FAD + 5 H2O + linoleoyl-CoA + 5 NAD+ -> 5 acetyl-CoA + 3 FADH2 + 5 H+ + 5 NADH + octanoyl-CoA | mitochondria | 4.2.1.74 | ACADM or ACADS | -
Fatty Acid Beta Oxidation (C18:2->C18:2Oh), Mitochondrial | FAD + H2O + linoleoyl-CoA -> FADH2 + 3-hydroxyoctadecadienoyl-CoA | mitochondria | - | ACADVL and HADHA | 9510849
Transport of 3-hydroxyoctadecadienoyl-CoA from Mitochondria into Cytosol | 3-hydroxyoctadecadienoyl-CoA [mitochondria] <-> 3-hydroxyoctadecadienoyl-CoA [cytosol] | several | - | DBI | 20511713, 11859412, 16908521, 8001684
long-chain-fatty-acid-CoA ligase | ATP + CoA + linoleate -> AMP + linoleoyl-CoA + PPi | peroxisome | 6.2.1.3 | ACSL4 or ACSL3 or SLC27A2 or ACSL1 or ACSL6 or ACSL5 | 10479480, 10675551, 11707336, 9784915
palmitoyl-CoA:L-carnitine O-palmitoyltransferase | L-carnitine + linoleoyl-CoA -> CoA + linoleic-carnitine | peroxisome | 2.3.1.21 | CPT1A and CPT2 | 1735445, 1988962, 2355017, 6361812, 7892212
3-hydroxyacyl-CoA dehydrogenase | (3S)-3-hydroxy-cis,cis-palmito-7,10-dienoyl-CoA + NAD+ <-> 3-oxo-cis,cis-7,10-hexadecadienoyl-CoA + H+ + NADH | cytosol | 1.1.1.35 | - | 10407780, 7775433
3-hydroxyacyl-CoA dehydrogenase | 3(S)-hydroxy-(5Z,8Z)-tetradecadienoyl-CoA + NAD+ <-> 3-oxo-cis,cis-5,8-tetradecadienoyl-CoA + H+ + NADH | cytosol | 1.1.1.35 | - | 11451959
3-hydroxyacyl-CoA dehydrogenase | (3S)-3-hydroxydodec-cis-6-enoyl-CoA + NAD+ <-> 3-oxolaur-6-cis-enoyl-CoA + H+ + NADH | cytosol | 1.1.1.35 | - | 11451959
3-hydroxyacyl-CoA dehydrogenase | (S)-3-hydroxypalmitoleoyl-CoA + NAD+ <-> 3-oxopalmitoleoyl-CoA + H+ + NADH | cytosol | 1.1.1.35 | - | 11427448, 7923814, 8319713, 9920399
3-hydroxyacyl-CoA dehydrogenase | cis-(3S)-hydroxytetradec-7-enoyl-CoA + NAD+ <-> 3-oxomyrist-7-enoyl-CoA + H+ + NADH | cytosol | 1.1.1.35 | - | 11427448, 7923814, 8319713, 9920399
3-hydroxyacyl-CoA dehydrogenase | NAD+ + 3(S)-3-hydroxydodecen-(5Z)-oyl-CoA <-> H+ + NADH + 3-oxolaur-cis-5-enoyl-CoA | cytosol | 1.1.1.35 | - | 11427448
long-chain-fatty-acid-CoA ligase | ATP + CoA + palmitolate -> AMP + palmitoleoyl-CoA + PPi | mitochondria | 6.2.1.3 | ACSL4 or ACSL3 or ACSL1 or ACSL6 or ACSL5 | 10479480, 9784915
long-chain-fatty-acid-CoA ligase | ATP + CoA + palmitolate -> AMP + palmitoleoyl-CoA + PPi | peroxisome | 6.2.1.3 | ACSL4 or ACSL3 or SLC27A2 or ACSL1 or ACSL6 or ACSL5 | 10479480, 9784915
acyl-CoA dehydrogenase long chain (trans,cis-dodeca-2,5-dienoyl-CoA) | FADH2 + trans,cis-dodeca-2,5-dienoyl-CoA <-> (5Z)-dodecenoyl-CoA + FAD | mitochondria | 1.3.8.7, 1.3.8.8, 1.3.8.9 | ACADL | 1047780, 11135616, 8973539
medium-chain acyl-CoA dehydrogenase (trans,cis-dodeca-2,5-dienoyl-CoA) | FADH2 + trans,cis-dodeca-2,5-dienoyl-CoA <-> (5Z)-dodecenoyl-CoA + FAD | peroxisome | 1.3.8.7, 1.3.8.8, 1.3.8.9 | ACOX3 or ACOX1 | 1047780, 11135616, 8973539
enoyl-CoA hydratase | H2O + trans,cis-dodeca-2,5-dienoyl-CoA <-> 3(S)-3-hydroxydodecen-(5Z)-oyl-CoA | mitochondria | 4.2.1.17 | HADHA or ECHS1 or HADHB | 10407780, 7923814, 9568246, 9920399
3-hydroxyacyl-CoA dehydrogenase | NAD+ + 3(S)-3-hydroxydodecen-(5Z)-oyl-CoA <-> H+ + NADH + 3-oxolaur-cis-5-enoyl-CoA | mitochondria | 1.1.1.35 | HADHA or HSD17B10 | 11427448
enoyl-CoA hydratase | H2O + trans,cis-dodeca-2,5-dienoyl-CoA <-> 3(S)-3-hydroxydodecen-(5Z)-oyl-CoA | peroxisome | 4.2.1.17 | EHHADH | 10407780, 7923814, 9568246, 9920399
3-hydroxyacyl-CoA dehydrogenase | NAD+ + 3(S)-3-hydroxydodecen-(5Z)-oyl-CoA <-> H+ + NADH + 3-oxolaur-cis-5-enoyl-CoA | peroxisome | 1.1.1.35 | EHHADH or HSD17B4 | 11427448
acyl-CoA oxidase | (5Z,8Z)-tetradecadienoyl-CoA + O2 -> H2O2 + trans-2-cis,cis-5,8-tetradecatrienoyl-CoA | mitochondria | 1.3.3.6 | ACOX1 | 10407780, 7775433
dodecenoyl-CoA isomerase | trans-2-cis,cis-5,8-tetradecatrienoyl-CoA <-> (3E,5Z,8Z)-tetradecatrienoyl-CoA | mitochondria | 5.3.3.8 | ECI1 or ECI2 | 10407780, 7775433
enoyl-CoA hydratase ((3E,5Z,8Z)-tetradecatrienoyl-CoA) | (3E,5Z,8Z)-tetradecatrienoyl-CoA <-> trans-2-cis,cis-4,8-tetradecatrienoyl-CoA | mitochondria | 2.3.1.16 | ECH1 | 10407780, 7775433
2,4-dienoyl-CoA reductase (nadph) | H+ + NADPH + trans-2-cis,cis-4,8-tetradecatrienoyl-CoA <-> NADP+ + trans-3-cis-8-tetradecadienoyl-CoA | mitochondria | 1.3.1.34 | DECR1 | 10407780, 7775433
dodecenoyl-CoA isomerase | trans-2-cis-8-tetradecadienoyl-CoA <-> trans-3-cis-8-tetradecadienoyl-CoA | mitochondria | 5.3.3.8 | ECI1 or ECI2 | 10407780, 7775433
enoyl-CoA hydratase | H2O + trans-2-cis-8-tetradecadienoyl-CoA <-> (3S)-3-hydroxy-cis-8-tetradecenoyl-CoA | mitochondria | 4.2.1.17 | HADHA or ECHS1 or HADHB | 10407780, 7775433
3-hydroxyacyl-CoA dehydrogenase | NAD+ + (3S)-3-hydroxy-cis-8-tetradecenoyl-CoA <-> H+ + NADH + 3-oxo-cis-8-tetradecenoyl-CoA | mitochondria | 1.1.1.35 | HADHA or HSD17B10 | 10407780, 7775433
phytanate-CoA ligase | ATP + CoA + (3S)-phytanic acid -> AMP + PPi + 3(S)-phytanoyl-CoA | cytosol | 6.2.1.24 | - | 11356164
phytanate-CoA ligase | ATP + CoA + (3S)-phytanic acid -> AMP + PPi + 3(S)-phytanoyl-CoA | peroxisome | 6.2.1.24 | SLC27A2 | 11356164
phytanoyl-CoA dioxygenase | AKG + O2 + 3(S)-phytanoyl-CoA -> CO2 + succinate + 3(S)-2-hydroxyphytanoyl-CoA | peroxisome | 1.14.11.18 | PHYH | 8954107
2-hydroxyacyl-CoA lyase (3(S)-2-hydroxyphytanoyl-CoA) | 3(S)-2-hydroxyphytanoyl-CoA <-> 2(S)-pristanal + formyl-CoA | peroxisome | 1.2.1.3 | HACL1 | 10468558
Long-Chain-Aldehyde Dehydrogenase | 2(S)-pristanal + H2O + NAD+ <-> 2 H+ + NADH + (2S)-pristanic acid | peroxisome | 1.2.1.48 | ALDH3A2 | 11356164, 9662422
long-chain-fatty-acid-CoA ligase | ATP + CoA + (2S)-pristanic acid -> (2S)-pristanoyl-CoA + AMP + PPi | peroxisome | 6.2.1.3 | SLC27A2 | 11060359, 11356164
Fatty Acid Activation (C15), Peroxisomal | ATP + CoA + (2S)-pristanic acid -> AMP + PPi + pristanoyl-CoA | peroxisome | - | SLC27A2 | 11591435, 10198260
Peroxisomal Lumped Long Chain Fatty Acid Oxidation | 3 CoA + 2 FAD + 3 H2O + 3 NAD+ + pristanoyl-CoA -> acetyl-CoA + 2 FADH2 + 5 H+ + 3 NADH + 2 propanoyl-CoA + 4,8-dimethylnonanoyl-CoA | peroxisome | 3.1.4.17 | ACAA1 and ACOX3 and EHHADH and HSD17B4 | 11591435, 12814641, 15599942, 1679347, 7487879, 8188243
Carnitine Dimethyl Nonanoyl Transferase, Revsible, Peroxisomal | L-carnitine + 4,8-dimethylnonanoyl-CoA <-> 4,8-dimethylnonanoylcarnitine + CoA | peroxisome | 2.3.1.7 | CROT or CRAT | 15464416, 7829107
peroxisomal acyl-CoA thioesterase | H2O + pristanoyl-CoA -> CoA + H+ + (2S)-pristanic acid | peroxisome | 3.1.2.2 | ACOT2 | 10944470
Fatty Acid Beta Oxidation (C15Br->C13Br), Peroxisomal | CoA + FAD + H2O + NAD+ + pristanoyl-CoA -> 4,8,12-trimethyltridecanoyl-CoA + FADH2 + H+ + NADH + propanoyl-CoA | peroxisome | - | ACAA1 and ACOX3 and EHHADH and HSD17B4 | 11591435
Fatty Acid Beta Oxidation (C13Br->C11Br), Peroxisomal | 4,8,12-trimethyltridecanoyl-CoA + CoA + FAD + H2O + NAD+ -> acetyl-CoA + FADH2 + H+ + NADH + 2,6,10-trimethyl undecanoyl-CoA | peroxisome | - | ACAA1 and ACOX3 and EHHADH and HSD17B4 | 11591435
Fatty Acid Beta Oxidation (C11Br->C9Br), Peroxisomal | CoA + FAD + H2O + NAD+ + 2,6,10-trimethyl undecanoyl-CoA -> FADH2 + H+ + NADH + propanoyl-CoA + 4,8-dimethylnonanoyl-CoA | peroxisome | - | ACAA1 and ACOX3 and EHHADH and HSD17B4 | 11591435
leukotriene-B4 20-monooxygenase ((2R)-pristanic acid) | (2R)-pristanic acid + ATP + CoA -> (2R)-pristanoyl-CoA + AMP + PPi | cytosol | 1.14.14.94 | - | 11356164
ELOVL fatty acid elongase (trans-2-cis,cis,cis-8,11,14-eicosatetraenoyl-CoA) | H+ + NADPH + trans-2-cis,cis,cis-8,11,14-eicosatetraenoyl-CoA <-> dihomo-gamma-linolenoyl-CoA + NADP+ | endoplasmic reticulum | 3.3.2.9 | ELOVL1 | 10970790
ELOVL fatty acid elongase (dihomo-gamma-linolenoyl-CoA) | dihomo-gamma-linolenoyl-CoA + H+ + malonyl-CoA -> 3-oxo-docosa-cis,cis,cis-10,13,16-trienoyl-CoA + CO2 + CoA | endoplasmic reticulum | 2.3.1.199 | ELOVL5 or ELOVL1 or ELOVL6 or ELOVL2 | 10970790
ELOVL fatty acid elongase (3-oxo-docosa-cis,cis,cis-10,13,16-trienoyl-CoA) | 3-oxo-docosa-cis,cis,cis-10,13,16-trienoyl-CoA + H+ + NADPH <-> 3(S)-hydroxy-10,13,16-all-cis-docosatrienoyl-CoA + NADP+ | endoplasmic reticulum | 6.2.1.3 | ELOVL1 | 10970790
ELOVL fatty acid elongase (3(S)-hydroxy-10,13,16-all-cis-docosatrienoyl-CoA) | 3(S)-hydroxy-10,13,16-all-cis-docosatrienoyl-CoA <-> H2O + trans,cis,cis,cis-2,10,13,16-docosatetraenoyl-CoA | endoplasmic reticulum | 1.3.1.70 | ELOVL1 | 10970790
ELOVL fatty acid elongase (trans,cis,cis,cis-2,10,13,16-docosatetraenoyl-CoA) | H+ + NADPH + trans,cis,cis,cis-2,10,13,16-docosatetraenoyl-CoA <-> 10,13,16-docosatrienoyl-CoA + NADP+ | endoplasmic reticulum | 2.3.1.16 | ELOVL1 | 10970790
microsomal epoxide hydrolase ((6Z,9Z,12Z,15Z)-octadecatetraenoyl-CoA) | (6Z,9Z,12Z,15Z)-octadecatetraenoyl-CoA + H+ + malonyl-CoA -> 3-keto-eicosa-8,11,14,17-all-cis-tetraenoyl-CoA + CO2 + CoA | endoplasmic reticulum | 3.3.2.9 | ELOVL5 or ELOVL1 or ELOVL6 or ELOVL2 | 10970790
ELOVL fatty acid elongase (3-keto-eicosa-8,11,14,17-all-cis-tetraenoyl-CoA) | 3-keto-eicosa-8,11,14,17-all-cis-tetraenoyl-CoA + H+ + NADPH <-> 3(S)-hydroxy-all-cis-8,11,14,17-eicosatetraenoyl-CoA + NADP+ | endoplasmic reticulum | 3.1.3.59 | ELOVL1 | 10970790
ELOVL fatty acid elongase (3(S)-hydroxy-all-cis-8,11,14,17-eicosatetraenoyl-CoA) | 3(S)-hydroxy-all-cis-8,11,14,17-eicosatetraenoyl-CoA <-> eicosa-(2E,8Z,11Z,14Z,17Z)-pentaenoyl-CoA + H2O | endoplasmic reticulum | 2.3.1.199 | ELOVL1 | 10970790
ELOVL fatty acid elongase (eicosa-(2E,8Z,11Z,14Z,17Z)-pentaenoyl-CoA) | eicosa-(2E,8Z,11Z,14Z,17Z)-pentaenoyl-CoA + H+ + NADPH <-> (8Z,11Z,14Z,17Z)-eicosatetraenoyl-CoA + NADP+ | endoplasmic reticulum | 2.3.1.199 | ELOVL1 | 10970790
ELOVL fatty acid elongase ((8Z,11Z,14Z,17Z)-eicosatetraenoyl-CoA) | (8Z,11Z,14Z,17Z)-eicosatetraenoyl-CoA + H+ + malonyl-CoA -> 3-oxo-docosa-10,13,16,19-all-cis-tetraenoyl-CoA + CO2 + CoA | endoplasmic reticulum | 2.3.1.199 | ELOVL5 or ELOVL1 or ELOVL6 or ELOVL2 | 10970790
ELOVL fatty acid elongase (3-oxo-docosa-10,13,16,19-all-cis-tetraenoyl-CoA) | 3-oxo-docosa-10,13,16,19-all-cis-tetraenoyl-CoA + H+ + NADPH <-> 3(S)-hydroxy-docosa-10,13,16,19-all-cis-tetraenoyl-CoA + NADP+ | endoplasmic reticulum | 6.2.1.3 | ELOVL1 | 10970790
ELOVL fatty acid elongase | 3(S)-hydroxy-docosa-10,13,16,19-all-cis-tetraenoyl-CoA <-> H2O + trans,cis,cis,cis,cis-2,10,13,16,19-docosapentaenoyl-CoA | endoplasmic reticulum | 2.3.1.199 | ELOVL1 | 10970790
ELOVL fatty acid elongase | H+ + NADPH + trans,cis,cis,cis,cis-2,10,13,16,19-docosapentaenoyl-CoA <-> 10,13,16,19-docosatetraenoyl-CoA + NADP+ | endoplasmic reticulum | 1.1.1.35 | ELOVL1 | 10970790
ELOVL fatty acid elongase (10,13,16,19-docosatetraenoyl-CoA) | 10,13,16,19-docosatetraenoyl-CoA + H+ + malonyl-CoA -> 3-oxo-tetracosa-12,15,18,21-all-cis-tetraenoyl-CoA + CO2 + CoA | endoplasmic reticulum | 2.3.1.199 | ELOVL5 or ELOVL1 or ELOVL6 or ELOVL2 | 10970790
ELOVL fatty acid elongase (3-oxo-tetracosa-12,15,18,21-all-cis-tetraenoyl-CoA) | 3-oxo-tetracosa-12,15,18,21-all-cis-tetraenoyl-CoA + H+ + NADPH <-> 3(S)-hydroxy-tetracosa-12,15,18,21-all-cis-tetraenoyl-CoA + NADP+ | endoplasmic reticulum | 2.3.1.199 | ELOVL1 | 10970790
ELOVL fatty acid elongase (3-oxo-tetracosa-9,12,15,18-all-cis-tetraenoyl-CoA) | 3-oxo-tetracosa-9,12,15,18-all-cis-tetraenoyl-CoA + H+ + NADPH <-> 3(S)-hydroxy-tetracosa-12,15,18,21-all-cis-tetraenoyl-CoA + NADP+ | endoplasmic reticulum | 6.2.1.3 | ELOVL1 | 10970790
ELOVL fatty acid elongase | 3(S)-hydroxy-tetracosa-12,15,18,21-all-cis-tetraenoyl-CoA <-> 2-trans-9,12,15,18-all-cis-tetracosapentaenoyl-CoA + H2O | endoplasmic reticulum | 2.3.1.199 | ELOVL1 | 10970790
ELOVL fatty acid elongase (2-trans-9,12,15,18-all-cis-tetracosapentaenoyl-CoA) | 2-trans-9,12,15,18-all-cis-tetracosapentaenoyl-CoA + H+ + NADPH <-> (9Z,12Z,15Z,18Z)-tetracosatetraenoyl-CoA + NADP+ | endoplasmic reticulum | 2.3.1.199 | ELOVL1 | 10970790
ELOVL fatty acid elongase | 3(S)-hydroxy-tetracosa-12,15,18,21-all-cis-tetraenoyl-CoA <-> H2O + trans,cis,cis,cis,cis-2,12,15,18,21-tetracosapentaenoyl-CoA | endoplasmic reticulum | 2.3.1.199 | ELOVL1 | 10970790
ELOVL fatty acid elongase | H+ + NADPH + trans,cis,cis,cis,cis-2,12,15,18,21-tetracosapentaenoyl-CoA <-> 12,15,18,21-tetracosatetraenoyl-CoA + NADP+ | endoplasmic reticulum | 2.3.1.199 | ELOVL1 | 10970790
long-chain-aldehyde dehydrogenase ((5Z,8Z,11Z,14Z,17Z)-eicosapentaenoyl-CoA) | (5Z,8Z,11Z,14Z,17Z)-eicosapentaenoyl-CoA + H+ + malonyl-CoA -> 3-oxo-docosa-7,10,13,16,19-all-cis-pentaenoyl-CoA + CO2 + CoA | endoplasmic reticulum | 1.2.1.48 | ELOVL5 or ELOVL1 or ELOVL6 or ELOVL2 | 10970790